One subsystem of Acinetobacter baumannii ATCC 17978 SEED model (ModelSEED/ProjectNotebooks), a genome-scale metabolic model of Acinetobacter baumannii ATCC 17978: 9 reactions and 7 genes.

reaction | equation | compartment | EC | gene rule | PMID
1-Deoxy-D-xylulose-5-phosphate pyruvate-lyase (carboxylating) | Pyruvate + H+ + Glyceraldehyde3-phosphate -> CO2 + 1-deoxy-D-xylulose5-phosphate | cytosol | 2.2.1.7 | peg.3213 | -
1-Deoxy-D-xylulose-5-phosphate isomeroreductase | NADP + 2-C-methyl-D-erythritol4-phosphate <-> NADPH + H+ + 1-deoxy-D-xylulose5-phosphate | cytosol | 1.1.1.267 | peg.2061 | -
isopentenyl-diphosphate:NAD(P)+ oxidoreductase | NADPH + H+ + 1-Hydroxy-2-methyl-2-butenyl 4-diphosphate -> H2O + NADP + Isopentenyldiphosphate | cytosol | 1.17.1.2 | peg.3277 | -
di-trans,poly-cis-Decaprenyl-diphosphate:isopentenyl-diphosphate | 7 Isopentenyldiphosphate + trans,trans,cis-Geranylgeranyl diphosphate -> 7 PPi + Bactoprenyl diphosphate | cytosol | 2.5.1.31 | peg.2063 | -
Farnesyl diphosphate:Isopentenyl diphosphate farnesyl transferase | Isopentenyldiphosphate + Farnesyldiphosphate -> PPi + trans,trans,cis-Geranylgeranyl diphosphate | cytosol | 2.5.1.- | peg.2063 | -
dimethyallyl diphosphate:NADP+ oxidoreductase | NADPH + H+ + 1-Hydroxy-2-methyl-2-butenyl 4-diphosphate -> H2O + NADP + DMAPP | cytosol | 1.17.1.2 | peg.3277 | -
CTP: 2-C-Methyl-D-erythritol 4-phosphate cytidylyltransferase | CTP + 2-C-methyl-D-erythritol4-phosphate <-> PPi + 4--cytidine5-diphospho-2-C-methyl-D-erythritol | cytosol | 2.7.7.60 | peg.1988 | -
ATP: 4-(Cytidine 5'-diphospho)-2-C-methyl-D-erythritol | ATP + 4--cytidine5-diphospho-2-C-methyl-D-erythritol <-> ADP + 2-phospho-4--cytidine5-diphospho-2-C-methyl-D-erythritol | cytosol | 2.7.1.148 | peg.858 | -
2-Phospho-4-(cytidine 5'-diphospho)-2-C-methyl-D-erythritol | 2-phospho-4--cytidine5-diphospho-2-C-methyl-D-erythritol <-> CMP + 2-C-methyl-D-erythritol2-4-cyclodiphosphate | cytosol | 4.6.1.12 | peg.2071 | -

Genes: peg.2071, peg.3213, peg.858, peg.2063, peg.3277, peg.2061, peg.1988

Subsystem: Mevalonate Branch of Isoprenoid Biosynthesis